A KEGG organism pathway
Organism: Neobacillus mesonae (Prokaryotes > Bacteria > Bacilli > Neobacillus)
Genes are placed on KEGG's reference pathway by orthology. The organism may not use every step.

[Reaction sequence 1]
1) D-Fructose 6-phosphate => D-Glucosamine 6-phosphate. L-Glutamine + D-Fructose 6-phosphate <=> L-Glutamate + D-Glucosamine 6-phosphate (R00768, EC 2.6.1.16). Catalysed by glutamine---fructose-6-phosphate transaminase (isomerizing): glmS (CHR53_01175).
2) D-Glucosamine 6-phosphate => alpha-D-Glucosamine 1-phosphate. alpha-D-Glucosamine 1-phosphate <=> D-Glucosamine 6-phosphate (R02060, EC 5.4.2.10). Catalysed by phosphoglucosamine mutase: CHR53_01170.
3) alpha-D-Glucosamine 1-phosphate => N-Acetyl-alpha-D-glucosamine 1-phosphate. Acetyl-CoA + alpha-D-Glucosamine 1-phosphate <=> CoA + N-Acetyl-alpha-D-glucosamine 1-phosphate (R05332, EC 2.3.1.157). Catalysed by bifunctional UDP-N-acetylglucosamine pyrophosphorylase / glucosamine-1-phosphate N-acetyltransferase: glmU (CHR53_00300).
4) N-Acetyl-alpha-D-glucosamine 1-phosphate => UDP-N-acetyl-alpha-D-glucosamine. UTP + N-Acetyl-alpha-D-glucosamine 1-phosphate <=> Diphosphate + UDP-N-acetyl-alpha-D-glucosamine (R00416, EC 2.7.7.23). Catalysed by bifunctional UDP-N-acetylglucosamine pyrophosphorylase / glucosamine-1-phosphate N-acetyltransferase: glmU.
5) UDP-N-acetyl-alpha-D-glucosamine => UDP-N-acetyl-3-(1-carboxyvinyl)-D-glucosamine. Phosphoenolpyruvate + UDP-N-acetyl-alpha-D-glucosamine <=> UDP-N-acetyl-3-(1-carboxyvinyl)-D-glucosamine + Orthophosphate (R00660, EC 2.5.1.7). Catalysed by UDP-N-acetylglucosamine 1-carboxyvinyltransferase: murA (CHR53_26750), CHR53_27165.
6) UDP-N-acetyl-3-(1-carboxyvinyl)-D-glucosamine => UDP-N-acetylmuramate. UDP-N-acetylmuramate + NAD+ <=> UDP-N-acetyl-3-(1-carboxyvinyl)-D-glucosamine + NADH + H+ (R03191, EC 1.3.1.98). Catalysed by UDP-N-acetylmuramate dehydrogenase: CHR53_09245. Alternatively: UDP-N-acetylmuramate + NADP+ <=> UDP-N-acetyl-3-(1-carboxyvinyl)-D-glucosamine + NADPH + H+ (R03192, EC 1.3.1.98). Catalysed by UDP-N-acetylmuramate dehydrogenase: CHR53_09245.

[Reaction sequence 2]
1) UDP-N-acetyl-alpha-D-glucosamine => UDP-2-acetamido-2,6-dideoxy-beta-L-arabino-hexos-4-ulose. UDP-N-acetyl-alpha-D-glucosamine <=> UDP-2-acetamido-2,6-dideoxy-beta-L-arabino-hexos-4-ulose + H2O (R09697, EC 4.2.1.115). Catalysed by UDP-N-acetylglucosamine 4,6-dehydratase: CHR53_26475.
2) UDP-2-acetamido-2,6-dideoxy-beta-L-arabino-hexos-4-ulose <=> UDP-2-acetamido-2,6-dideoxy-beta-L-lyxo-4-hexulose (R12553, EC 1.1.1.367). Catalysed by UDP-2-acetamido-2,6-beta-L-arabino-hexul-4-ose reductase: CHR53_26470.
3) UDP-2-acetamido-2,6-dideoxy-beta-L-lyxo-4-hexulose => UDP-2-acetamido-2,6-dideoxy-beta-L-talose. UDP-2-acetamido-2,6-dideoxy-beta-L-lyxo-4-hexulose + NADPH + H+ <=> UDP-2-acetamido-2,6-dideoxy-beta-L-talose + NADP+ (R12552, EC 1.1.1.367). Catalysed by UDP-2-acetamido-2,6-beta-L-arabino-hexul-4-ose reductase: CHR53_26470.
4) UDP-2-acetamido-2,6-dideoxy-beta-L-talose <=> UDP-N-acetyl-beta-L-fucosamine (R10676, EC 5.1.3.28). Catalysed by UDP-N-acetyl-L-fucosamine synthase: CHR53_26465.

[Reaction sequence 3]
1) alpha-D-Glucose => alpha-D-Glucose 6-phosphate. ATP + alpha-D-Glucose <=> ADP + alpha-D-Glucose 6-phosphate (R01786, EC 2.7.1.2). Catalysed by glucokinase: CHR53_19805, CHR53_24040, CHR53_26065.
2) alpha-D-Glucose 6-phosphate => D-Glucose 1-phosphate. D-Glucose 1-phosphate <=> alpha-D-Glucose 6-phosphate (R00959, EC 5.4.2.2). Catalysed by phosphoglucomutase: CHR53_07565.
3) D-Glucose 1-phosphate => UDP-glucose. UTP + D-Glucose 1-phosphate <=> Diphosphate + UDP-glucose (R00289, EC 2.7.7.9). Catalysed by UTP--glucose-1-phosphate uridylyltransferase: galU (CHR53_11425), galU (CHR53_23585), galU (CHR53_23865), galU (CHR53_24285).

[Reaction sequence 4]
1) alpha-D-Galactose => alpha-D-Galactose 1-phosphate. ATP + alpha-D-Galactose <=> ADP + alpha-D-Galactose 1-phosphate (R01092, EC 2.7.1.6). Catalysed by galactokinase: CHR53_03705.
2) alpha-D-Galactose 1-phosphate => UDP-alpha-D-galactose. UDP-glucose + alpha-D-Galactose 1-phosphate <=> D-Glucose 1-phosphate + UDP-alpha-D-galactose (R00955, EC 2.7.7.12). Catalysed by UDPglucose--hexose-1-phosphate uridylyltransferase: galT (CHR53_03710).

[Reaction sequence 5]
1) UDP-glucose => UDP-glucuronate. UDP-glucose + H2O + 2 NAD+ <=> UDP-glucuronate + 2 NADH + 2 H+ (R00286, EC 1.1.1.22). Catalysed by UDPglucose 6-dehydrogenase: CHR53_03910, CHR53_23655, CHR53_24280.
2) UDP-glucuronate <=> UDP-D-galacturonate (R01385, EC 5.1.3.6). Catalysed by UDP-glucuronate 4-epimerase: CHR53_11555.

[Reaction sequence 6]
1) UDP-glucose <=> UDP-alpha-D-galactose (R00291, EC 5.1.3.2). Catalysed by UDP-glucose 4-epimerase: galE (CHR53_23790), galE (CHR53_24005).
2) UDP-alpha-D-galactose <=> UDP-alpha-D-galactofuranose (R00505, EC 5.4.99.9). Catalysed by UDP-galactopyranose mutase: glf (CHR53_23565).

[Reaction sequence 7 (genes listed for only part of it)]
1) UDP-N-acetyl-alpha-D-glucosamine => UDP-N-acetyl-2-amino-2-deoxy-D-glucuronate. UDP-N-acetyl-alpha-D-glucosamine + 2 NAD+ + H2O <=> UDP-N-acetyl-2-amino-2-deoxy-D-glucuronate + 2 NADH + 2 H+ (R00421, EC 1.1.1.136). Catalysed by UDP-N-acetyl-D-glucosamine/UDP-N-acetyl-D-galactosamine dehydrogenase: CHR53_26450.
2) UDP-N-acetyl-2-amino-2-deoxy-D-glucuronate <=> UDP-N-acetyl-D-galactosaminuronic acid. Reaction R08706. No gene is listed for this step.
3) From the substrate of step 1: UDP-N-acetyl-alpha-D-glucosamine <=> UDP-N-acetyl-D-galactosamine. Reaction R00418. No gene is listed for this step.
4) UDP-N-acetyl-D-galactosamine => UDP-N-acetyl-D-galactosaminuronic acid. UDP-N-acetyl-D-galactosamine + 2 NAD+ + H2O <=> UDP-N-acetyl-D-galactosaminuronic acid + 2 NADH + 2 H+ (R06894, EC 1.1.1.-). Catalysed by UDP-N-acetyl-D-glucosamine/UDP-N-acetyl-D-galactosamine dehydrogenase: CHR53_26450.

[Further reactions]
  UDP-N-acetyl-alpha-D-glucosamine => UDP-2-acetamido-4-dehydro-2,6-dideoxyglucose. UDP-N-acetyl-alpha-D-glucosamine <=> UDP-2-acetamido-4-dehydro-2,6-dideoxyglucose + H2O (R10266, EC 4.2.1.135). Catalysed by UDP-N-acetylglucosamine 4,6-dehydratase: CHR53_22355, CHR53_26495.
  D-Fructose 6-phosphate <=> D-Mannose 6-phosphate. D-Mannose 6-phosphate <=> D-Fructose 6-phosphate (R00772, EC 5.3.1.8). Catalysed by mannose-6-phosphate isomerase: manA (CHR53_25485).
  UDP-N-acetyl-alpha-D-glucosamine <=> UDP-N-acetyl-D-mannosamine (R00420, EC 5.1.3.14). Catalysed by UDP-N-acetylglucosamine 2-epimerase (non-hydrolysing): CHR53_23695.
  D-Glucose 1-phosphate => ADP-glucose. ATP + D-Glucose 1-phosphate <=> Diphosphate + ADP-glucose (R00948, EC 2.7.7.27). Catalysed by glucose-1-phosphate adenylyltransferase: CHR53_21820, glgC (CHR53_21825).
  alpha-D-Glucose 6-phosphate <=> D-Fructose 6-phosphate (R13199, EC 5.3.1.9). Catalysed by glucose-6-phosphate isomerase: CHR53_10830, CHR53_22490.
  UDP-L-arabinose <=> UDP-L-arabinofuranose (R09009, EC 5.4.99.9). Catalysed by UDP-galactopyranose mutase: glf.
  D-Fructose => D-Fructose 6-phosphate. ATP + D-Fructose <=> ADP + D-Fructose 6-phosphate (R00760, EC 2.7.1.4). Catalysed by fructokinase: CHR53_05545, CHR53_13640, CHR53_25385.

This pathway is Biosynthesis of nucleotide sugars - Neobacillus mesonae.
KEGG pathway nmk01250
Class: Pathway map

[Modules complete in this genome]
  UDP-Glc biosynthesis, Glc => UDP-Glc (M00549)
  UDP-Gal biosynthesis, Gal => UDP-Gal (M00554)
  UDP-L-FucNAc biosynthesis, UDP-GlcNAc => UDP-L-FucNAc (M00923)
  UDP-GlcNAc biosynthesis, prokaryotes, Fru-6P => UDP-GlcNAc (M00909)
  UDP-MurNAc biosynthesis, Fru-6P => UDP-MurNAc (M00995)
  UDP-GlcA/GalA biosynthesis, UDP-Glc => UDP-GlcA => UDP-GalA (M00999)
  UDP-Galf biosynthesis, UDP-Glc => UDP-Galf (M01004)
